Silicibacter pomeroyi DSS-3 SEED model (ModelSEED/ProjectNotebooks): Lysine Biosynthesis DAP Pathway
Organism: Ruegeria pomeroyi
7 reactions and 7 genes.

1. N-Succinyl-LL-2,6-diaminoheptanedioate amidohydrolase (rxn01973), EC 3.5.1.18
   H2O + N-Succinyl-L-2,6-diaminopimelate <=> Succinate + LL-2,6-Diaminopimelate  (cytosol)
   Genes: peg.3195

2. LL-2,6-Diaminoheptanedioate 2-epimerase (rxn01974), EC 5.1.1.7
   LL-2,6-Diaminopimelate <=> meso-2,6-Diaminopimelate  (cytosol)
   Genes: peg.1139

3. meso-2,6-Diaminoheptanedioate carboxy-lyase (rxn00313), EC 4.1.1.20
   H+ + meso-2,6-Diaminopimelate => CO2 + L-Lysine  (cytosol)
   Genes: peg.1218

4. Succinyl-CoA:2,3,4,5-tetrahydropyridine-2,6-dicarboxylate (rxn03031), EC 2.3.1.117
   H2O + Succinyl-CoA + tetrahydrodipicolinate <=> CoA + N-Succinyl-L-2-amino-6-oxopimelate  (cytosol)
   Genes: peg.3202

5. N-Succinyl-L-2,6-diaminoheptanedioate:2-ocoglytarate (rxn03087), EC 2.6.1.17
   2-Oxoglutarate + N-Succinyl-L-2,6-diaminopimelate <=> L-Glutamate + N-Succinyl-L-2-amino-6-oxopimelate  (cytosol)
   Genes: peg.3308

6. 2,3,4,5-Tetrahydrodipicolinate:NADP+ oxidoreductase (rxn02929), EC 1.3.1.26
   NADP + tetrahydrodipicolinate <=> NADPH + H+ + Dihydrodipicolinate  (cytosol)
   Genes: peg.3921

7. L-Aspartate-4-semialdehyde hydro-lyase (adding pyruvate and (rxn01644), EC 4.2.1.52
   Pyruvate + L-Aspartate4-semialdehyde => 2 H2O + H+ + Dihydrodipicolinate  (cytosol)
   Genes: peg.4005

Genes: peg.3195, peg.3202, peg.3921, peg.1218, peg.3308, peg.1139, peg.4005